SRR9220772.asm1 (Gibbons-Lab/2021_microbiome_course_data): Valine, leucine, and isoleucine metabolism
Organism: an organism or community that the file does not name
18 reactions and 16 genes.
The model file names no subsystems; reactions are grouped by the subsystem or pathway that their identifiers have in BiGG, VMH, KEGG or MetaCyc, so a group may be only a fragment of its pathway.

1. Dihydroxy-acid dehydratase (2,3-dihydroxy-3-methylbutanoate) (DHAD1), EC 4.2.1.9
   (R)-2,3-Dihydroxy-3-methylbutanoate => 3-Methyl-2-oxobutanoate + H2O  (cytosol)
   Genes: k141_18_462

2. 2-isopropylmalate synthase (IPPS), EC 2.3.3.13
   3-Methyl-2-oxobutanoate + Acetyl-CoA + H2O => 3-Carboxy-3-hydroxy-4-methylpentanoate + Coenzyme A + H+  (cytosol)
   Genes: k141_7_163

3. 2-isopropylmalate hydratase (IPPMIb), EC 4.2.1.33
   2-Isopropylmaleate + H2O <=> 3-Carboxy-3-hydroxy-4-methylpentanoate  (cytosol)
   Genes: k141_12_294 or k141_12_295 or (k141_12_294 and k141_12_295)

4. Valine transaminase (VALTA), EC 2.6.1.42, 2.6.1.6
   2-Oxoglutarate + L-Valine <=> 3-Methyl-2-oxobutanoate + L-Glutamate  (cytosol)
   Genes: k141_18_222

5. Valine-pyruvate aminotransferase (VPAMTr), EC 2.6.1.66
   3-Methyl-2-oxobutanoate + L-Alanine <=> Pyruvate + L-Valine  (cytosol)
   Genes: k141_11_96

6. 2-aceto-2-hydroxybutanoate synthase (ACHBS), EC 2.2.1.6
   2-Oxobutanoate + H+ + Pyruvate => (S)-2-Aceto-2-hydroxybutanoate + CO2  (cytosol)
   Genes: k141_10_90 or k141_12_260 or k141_12_261 or (k141_12_260 and k141_12_261)

7. Ketol-acid reductoisomerase (2-Acetolactate) (KARA2), EC 1.1.1.86
   (S)-2-Aceto-2-hydroxybutanoate + H+ + Nicotinamide adenine dinucleotide phosphate - reduced <=> (R)-2,3-Dihydroxy-3-methylpentanoate + Nicotinamide adenine dinucleotide phosphate  (cytosol)
   Genes: k141_7_71 or k141_7_72

8. Dihydroxy-acid dehydratase (2,3-dihydroxy-3-methylpentanoate) (DHAD2), EC 4.2.1.9
   (R)-2,3-Dihydroxy-3-methylpentanoate => (S)-3-Methyl-2-oxopentanoate + H2O  (cytosol)
   Genes: k141_18_462

9. Isoleucine transaminase (ILETA), EC 2.6.1.42
   2-Oxoglutarate + L-Isoleucine <=> (S)-3-Methyl-2-oxopentanoate + L-Glutamate  (cytosol)
   Genes: k141_18_222

10. Leucine transaminase (LEUTA), EC 2.6.1.42, 2.6.1.6, 2.6.1.67
   2-Oxoglutarate + L-Leucine <=> 4-Methyl-2-oxopentanoate + L-Glutamate  (cytosol)
   Genes: k141_18_222

11. Acetolactate synthase (ACLS), EC 2.2.1.6
   H+ + 2 Pyruvate => (S)-2-Acetolactate + CO2  (cytosol)
   Genes: k141_10_90 or k141_12_260 or k141_12_261 or (k141_12_260 and k141_12_261)

12. Ketol-acid reductoisomerase (2,3-dihydroxy-3-methylbutanoate) (KARA1), EC 1.1.1.383, 1.1.1.86
   (R)-2,3-Dihydroxy-3-methylbutanoate + Nicotinamide adenine dinucleotide phosphate <=> (S)-2-Acetolactate + H+ + Nicotinamide adenine dinucleotide phosphate - reduced  (cytosol)
   Genes: k141_7_71 or k141_7_72

13. IBHH
   2 methylbutyraldehyde + Nicotinamide adenine dinucleotide - reduced <=> H+ + Isobutanol + Nicotinamide adenine dinucleotide  (cytosol)
   Genes: k141_12_159 or k141_12_70

14. 3-isopropylmalate dehydrogenase (IPMD), EC 1.1.1.85
   3-Carboxy-2-hydroxy-4-methylpentanoate + Nicotinamide adenine dinucleotide => 3-Carboxy-4-methyl-2-oxopentanoate + H+ + Nicotinamide adenine dinucleotide - reduced  (cytosol)
   Genes: k141_17_43

15. 2-Oxo-4-methyl-3-carboxypentanoate decarboxylation (OMCDC), EC 1.1.1.85
   3-Carboxy-4-methyl-2-oxopentanoate + H+ => 4-Methyl-2-oxopentanoate + CO2  (cytosol)
   Genes: k141_17_43 (can also be spontaneous)

16. 3-isopropylmalate dehydratase (IPPMIa), EC 4.2.1.33
   3-Carboxy-2-hydroxy-4-methylpentanoate <=> 2-Isopropylmaleate + H2O  (cytosol)
   Genes: k141_12_294 or k141_12_295 or (k141_12_294 and k141_12_295)

17. L-threonine deaminase (THRD_L), EC 4.3.1.19
   L-Threonine => 2-Oxobutanoate + Ammonium  (cytosol)
   Genes: k141_12_260 or k141_12_261 or k141_18_336 or k141_22_10

18. Isoleucine biosynthesi step i (ilvg)
   2-Oxobutanoate + Hydroxy ethyl Thiamin diphosphate => (S)-2-Aceto-2-hydroxybutanoate + Thiamine diphosphate  (cytosol)
   Genes: k141_12_260 or (k141_12_260 and k141_12_261)

Genes: k141_10_90, k141_12_260, k141_12_261, k141_18_462, k141_12_159, k141_12_70, k141_18_222, k141_17_43, k141_12_294, k141_12_295, k141_7_163, k141_7_71, k141_7_72, k141_18_336, k141_22_10, k141_11_96